Others in Escherichia coli 2762100
Subsystem of AGORA2 Escherichia coli 2762100, a genome-scale metabolic model of Escherichia coli 2762100, version 2.01. It holds 6 reactions and 8 genes.

1. Carnityl-CoA dehydratse, EC 4.2.1.149
   L-Carnitinyl-CoA <-> crotonobetainyl-CoA + Water  (cytosol)
   Genes: EC2762100_RS23860 or WP_000004397.1
   MetaNetX MNXR20191

2. 2,3-dihydroxybenzoate adenylate synthase, EC 2.7.7.58
   2,3-Dihydroxybenzoate + ATP + proton -> (2,3-Dihydroxybenzoyl)adenylate + Diphosphate  (cytosol)
   Genes: EC2762100_RS21425
   MetaNetX MNXR1543

3. Protein arginine iminohydrolase
   L-Arginyl-Protein + Water + proton <-> Ammonium + Protein L-citrulline  (cytosol)
   Genes: EC2762100_RS21765

4. NADPH protein-disulfide oxidoreductase
   Nicotinamide adenine dinucleotide phosphate + Protein dithiol <-> proton + Nicotinamide adenine dinucleotide phosphate - reduced + Protein disulfide  (cytosol)
   Genes: EC2762100_RS02620
   MetaNetX MNXR7442

5. triphosphoribosyl-dephospho-CoA synthase
   ATP + Dephospho-CoA + proton <-> Adenine + 2-(5-triphosphoribosyl)-3-dephospho-CoA  (cytosol)
   Genes: EC2762100_RS11090 or WP_001295473.1

6. Peptide-methionine thioredoxin-disulfide S-oxidoreductase
   Water + Peptide-L-methionine + Oxidized thioredoxin <-> Peptide-L-methionine (R)-S-oxide + Reduced thioredoxin  (cytosol)
   Genes: EC2762100_RS15405
   MetaNetX MNXR85179